AGORA2 Neisseria flavescens SK114: Tetrahydrobiopterin metabolism
Organism: Neisseria flavescens SK114
3 reactions and 2 genes.
Reactions are grouped by the subsystem they have in other AGORA2 strains.

reaction | equation | compartment | EC | gene rule | PMID
6, 7-Dihydropteridine Reductase | 6,7-dihydrobiopterin + H+ + NADH → NAD+ + 5,6,7,8-tetrahydrobiopterin | cytoplasm | 1.5.1.34 | g.2606.peg.164 | -
GTP Cyclohydrolase I | GTP + H2O → 7,8-dihydroneopterin 3-triphosphate(4-) + Formate + H+ | cytoplasm | 3.5.4.16 | 596320.3.1357_2.peg | -
NADPH:6, 7-Dihydropteridine Oxidoreductase Ec:1.5.1.34 | 6,7-dihydrobiopterin + H+ + NADPH → NADP+ + 5,6,7,8-tetrahydrobiopterin | cytoplasm | - | g.2606.peg.164 | -